Path2Models BMID000000142192: genome-scale metabolic model of Shewanella baltica BA175
Generated automatically from KEGG and MetaCyc with the SuBliMinaL Toolbox for the Path2Models project (PMID 24180668). The file also holds 1057 placeholder transport steps without genes, one for each metabolite, which are not listed.

The model has 1072 reactions, 2057 metabolites and 660 genes. Metabolites by compartment: intracellular 1013, extracellular 1011, biomass 33.
The model assigns no subsystems; reactions are grouped by the KEGG pathway of their KEGG reaction, so a group may be only a fragment of its pathway. Arrows are two-way because the pipeline did not curate directions.

Subsystems (reactions, genes):
- Purine metabolism: 88, 70
- Pyrimidine metabolism: 73, 50
- Arginine and proline metabolism: 45, 40
- Glycolysis / Gluconeogenesis: 42, 41
- Pyruvate metabolism: 39, 53
- Cysteine and methionine metabolism: 35, 28
- Glycine, serine and threonine metabolism: 34, 32
- Amino sugar and nucleotide sugar metabolism: 32, 32
- Valine, leucine and isoleucine degradation: 31, 25
- Phenylalanine, tyrosine and tryptophan biosynthesis: 31, 21
- Porphyrin and chlorophyll metabolism: 31, 30
- Fatty acid biosynthesis: 29, 20
- Ubiquinone and other terpenoid-quinone biosynthesis: 29, 19
- Carbon fixation pathways in prokaryotes: 28, 57
- Fatty acid degradation: 28, 11
- Alanine, aspartate and glutamate metabolism: 28, 31
- Citrate cycle (TCA cycle): 26, 40
- Methane metabolism: 25, 36
- One carbon pool by folate: 25, 17
- Glycerophospholipid metabolism: 25, 18
- Folate biosynthesis: 25, 22
- Starch and sucrose metabolism: 24, 23
- Reactions with no subsystem: 24, 52
- Valine, leucine and isoleucine biosynthesis: 24, 14
- Pentose phosphate pathway: 23, 19
- Aminoacyl-tRNA biosynthesis: 22, 24
- Lipopolysaccharide biosynthesis: 21, 17
- Propanoate metabolism: 20, 17
- Fatty acid elongation: 20, 9
- Carbon fixation in photosynthetic organisms: 19, 20
- Glyoxylate and dicarboxylate metabolism: 19, 34
- Pantothenate and CoA biosynthesis: 19, 20
- Glutathione metabolism: 17, 27
- Butanoate metabolism: 17, 31
- Nitrogen metabolism: 17, 16
- Terpenoid backbone biosynthesis: 15, 11
- Lysine biosynthesis: 15, 15
- Nicotinate and nicotinamide metabolism: 15, 13
- Biotin metabolism: 15, 17
- Peptidoglycan biosynthesis: 14, 10
- Histidine metabolism: 14, 13
- Sulfur metabolism: 13, 14
- Selenocompound metabolism: 12, 13
- Biosynthesis of unsaturated fatty acids: 11, 18
- Phenylalanine metabolism: 11, 9
- Riboflavin metabolism: 11, 9
- Tyrosine metabolism: 10, 11
- Cyanoamino acid metabolism: 10, 9
- Glycerolipid metabolism: 10, 9
- beta-Alanine metabolism: 10, 9
- Chlorocyclohexane and chlorobenzene degradation: 10, 3
- Thiamine metabolism: 10, 8
- Vitamin B6 metabolism: 10, 6
- Tryptophan metabolism: 9, 10
- Fructose and mannose metabolism: 8, 7
- Lysine degradation: 8, 8
- Chloroalkane and chloroalkene degradation: 8, 5
- Galactose metabolism: 7, 7
- Taurine and hypotaurine metabolism: 7, 11
- D-Glutamine and D-glutamate metabolism: 7, 11
- Streptomycin biosynthesis: 7, 10
- Inositol phosphate metabolism: 6, 4
- Benzoate degradation: 5, 6
- C5-Branched dibasic acid metabolism: 5, 9
- Pentose and glucuronate interconversions: 4, 4
- Aminobenzoate degradation: 4, 8
- Styrene degradation: 4, 3
- Polyketide sugar unit biosynthesis: 4, 7
- Ether lipid metabolism: 4, 1
- Arachidonic acid metabolism: 4, 5
- Lipoic acid metabolism: 4, 2
- Phenylpropanoid biosynthesis: 4, 3
- Ascorbate and aldarate metabolism: 3, 2
- Synthesis and degradation of ketone bodies: 3, 4
- Glucosinolate biosynthesis: 3, 3
- Geraniol degradation: 3, 3
- Butirosin and neomycin biosynthesis: 3, 2
- Toluene degradation: 3, 3
- Nitrotoluene degradation: 3, 1
- Limonene and pinene degradation: 3, 3
- Penicillin and cephalosporin biosynthesis: 2, 2
- Novobiocin biosynthesis: 2, 3
- Isoquinoline alkaloid biosynthesis: 2, 2
- Tropane, piperidine and pyridine alkaloid biosynthesis: 2, 2
- Fluorobenzoate degradation: 2, 2
- D-Alanine metabolism: 2, 2
- alpha-Linolenic acid metabolism: 2, 1
- Naphthalene degradation: 2, 3
- Caprolactam degradation: 2, 2
- Glycosphingolipid biosynthesis - ganglio series: 2, 2
- Retinol metabolism: 2, 1
- Glycosaminoglycan degradation: 2, 2
- Biosynthesis of siderophore group nonribosomal peptides: 1, 1
- Dioxin degradation: 1, 1
- Xylene degradation: 1, 1
- Benzoxazinoid biosynthesis: 1, 1
- Biosynthesis of vancomycin group antibiotics: 1, 1
- Tetracycline biosynthesis: 1, 1
- Aflatoxin biosynthesis: 1, 1
- Biosynthesis of type II polyketide products: 1, 1
- Linoleic acid metabolism: 1, 1
- Zeatin biosynthesis: 1, 1
- Biosynthesis of ansamycins: 1, 1
- Phosphonate and phosphinate metabolism: 1, 1

Biomass reaction BIOMASS_REACTION: glycine + L-tyrosine zwitterion + L-aspartate(1-) + L-lysinium(1+) + L-threonine zwitterion + L-isoleucine zwitterion + L-leucine zwitterion + L-valine zwitterion + L-argininium(1+) + L-asparagine zwitterion + glutamate(1-) + L-glutamine zwitterion + L-proline + L-histidine zwitterion + L-alanine zwitterion + L-serine + L-cysteine zwitterion + L-methionine zwitterion + L-phenylalanine + L-tryptophan zwitterion + AMP + GMP(3-) + CMP + UMP(2-) + dAMP + dGMP(2-) + dCMP(2-) + dTMP + glycogen + ATP => ADP + phosphate + biomass